Organism: Saccharomyces cerevisiae
Category: Metabolic

## Reactions and transport
1. Hydrogen Ion + Glycerone phosphate + NADPH => NADP + Glycerol 3-phosphate
2. (2E)-Hexadecenoyl-CoA + Glycerol 3-phosphate => Coenzyme A + 1-palmitoylglycerol 3-phosphate; enzyme: Glycerol-3-phosphate O-acyltransferase (GPT2, SCT1)
3. Palmityl-CoA + 1-palmitoylglycerol 3-phosphate => Coenzyme A + PA(14:0/18:0); enzyme: oleoyl-CoA: lysophosphatidate acyltransferase (LOA1, ALE1, TGL4, SLC1, TGL5)
4. Transport: PA(14:0/18:0) [Mitochondrial Outer Membrane] => PA(14:0/18:0) [Inner Membrane]; transporter: Ups1/Mdm35p heterodimer (UPS1, MDM35)
5. Transport: PA(14:0/18:0) [Endoplasmic Reticulum] => PA(14:0/18:0) [Mitochondrial Outer Membrane]; transporter: ERMES COMPLEX (MMM1, MDM12, MDM10, MDM34)
6. Cytidine triphosphate + Hydrogen Ion + PA(14:0/18:0) => CDP-DG(14:0/18:0) + Pyrophosphate; enzyme: Phosphatidate cytidylyltransferase (CDS1, TAM41); EC 2.7.7.41
7. CDP-DG(14:0/18:0) + Glycerol 3-phosphate => Cytidine monophosphate + Hydrogen Ion + PGP(14:0/18:0); enzyme: CDP-diacylglycerol--glycerol-3-phosphate 3-phosphatidyltransferase (PGS1); EC 2.7.8.5
8. Water + PGP(14:0/18:0) => PG(14:0/18:0) + Phosphate; enzyme: Phosphatidylglycerophosphatase GEP4, mitochondrial (GEP4); EC 3.1.3.27
9. CDP-DG(18:1(11Z)/22:0) + PG(14:0/18:0) => Cytidine monophosphate + CL(14:0/18:0/18:1(11Z)/22:0) + Hydrogen Ion; enzyme: Cardiolipin synthase (CMP-forming) (CRD1); EC 2.7.8.41
10. CL(14:0/18:0/18:1(11Z)/22:0) => CL(14:0/18:0/18:1(11Z)/22:0) (the change is not specified)
11. CL(14:0/18:0/18:1(11Z)/22:0) => 1-MLCL(0:0/16:0/16:0/16:0); enzyme: lipase Cldp1 (CENPK1137D_3078)
12. 1-MLCL(0:0/16:0/16:0/16:0) => 2-MLCL(16:0/16:0/16:0/0:0)
13. 2-MLCL(16:0/16:0/16:0/0:0) => 2-MLCL(16:0/16:0/16:0/0:0) (the change is not specified)
14. 2-MLCL(16:0/16:0/16:0/0:0) => CL(14:0/18:0/18:1(11Z)/22:0); enzyme: transacylase Taz1p (CENPK1137D_1833)

## Proteins
Glycerol-3-phosphate O-acyltransferase 2 (GPT2, P36148); Glycerol-3-phosphate O-acyltransferase 1 (SCT1, P32784); acyl-CoA:lyso-phospholipid acyltransferase (ALE1, Q08548); Probable 1-acyl-sn-glycerol-3-phosphate acyltransferase (SLC1, P33333); Lipase 4 (TGL4, P36165); Lysophosphatidic acid:oleoyl-CoA acyltransferase 1 (LOA1, Q06508); Lipase 5 (TGL5, Q12043); CDP-diacylglycerol--glycerol-3-phosphate 3-phosphatidyltransferase (PGS1, P25578); Phosphatidate cytidylyltransferase, mitochondrial (TAM41, P53230); Phosphatidylglycerophosphatase GEP4, mitochondrial (GEP4, P38812); Protein UPS1, mitochondrial (UPS1, Q05776); Mitochondrial distribution and morphology protein 34 (MDM34, P53083); Phosphatidate cytidylyltransferase (CDS1, P38221); Mitochondrial distribution and morphology protein 35 (MDM35, O60200); Maintenance of mitochondrial morphology protein 1 (MMM1, P41800); Mitochondrial distribution and morphology protein 10 (MDM10, P18409); Mitochondrial distribution and morphology protein 12 (MDM12, Q92328); Cardiolipin synthase (CMP-forming) (CRD1, Q07560); lipase Cldp1 (CENPK1137D_3078, N1P9W4); transacylase Taz1p (CENPK1137D_1833, N1NWI7)

## Metabolites
(2E)-Hexadecenoyl-CoA; 1-MLCL(0:0/16:0/16:0/16:0); 1-palmitoylglycerol 3-phosphate; 2-MLCL(16:0/16:0/16:0/0:0); CDP-DG(14:0/18:0); CDP-DG(18:1(11Z)/22:0); CL(14:0/18:0/18:1(11Z)/22:0); Coenzyme A; Cytidine monophosphate; Cytidine triphosphate; Glycerol 3-phosphate; Glycerone phosphate; Hydrogen Ion; NADP; NADPH; PA(14:0/18:0); PG(14:0/18:0); PGP(14:0/18:0); Palmityl-CoA; Phosphate; Pyrophosphate; Water

## Description
The biosynthesis of cardiolipin (CL) begins in the endoplasmic reticulum. Glycerone phosphate interacts with an NADPH resulting in the release of NADP and glycerol 3-phosphate. Glycerol 3-phosphate reacts with glycerol-3-phosphate O-acyltransferase resulting in the release of 1-acyl-sn-glycerol 3-phosphate (lysophosphatidic acid or LysoPA). The resulting compound reacts with an acyl-CoA via lysophosphatidate acyltransferase, resulting in the release of a phosphatidic acid (PA or 1,2-diacyl-sn-glycerol 3-phosphate). Phosphatidic acid is transported to the mitochondrial outer membrane. Once in, it gets transported into the mitochondrial inner membrane. The phosphatidic acid reacts with cytidine triphosphate through a phosphatidate cytidyltransferase resulting in the release of a CDP-diacylglycerol (CDP-DG). The resulting compound reacts with a glycerol 3-phosphate through a CDP-diacylglycerol-glycerol-3-phosphate 3-phosphatidyltransferase resulting in the release of cytidine monophosphate and phosphatidylglycerophosphate (PGP). PGP reacts with phosphatidylglycerophosphatase GEP4 resulting in the release of phosphatidylglycerol (PG). PG reacts with a CDP-DG through a cardiolipin synthase resulting in the release of CL and cytidine monophosphate. Cardiolipin remodelling begins with the removal of an acyl chain to form 1-monolysocardiolipin (1-MLCL) via the lipase Cld1p. This is followed by the enzyme Taz1p transferring an acyl chain from a phospholipid (e.g. phosphatidylcholine) to reform cardiolipin.

Pathway: Cardiolipin Biosynthesis CL(14:0/18:0/18:1(11Z)/22:0) (SMP0008387, PW009245)